# Nitrogen cycle - Pedobacter riviphilus
KEGG pathway prk01310
Organism: Pedobacter riviphilus (Prokaryotes > Bacteria > Bacteroidota > Pedobacter)
Projected from a reference pathway through KEGG orthologs, so not all of it need apply to this organism.
Class: Pathway map

This map is essentially the same as map00910 Nitrogen metabolism, but an emphasis here is how chemical compounds are transformed as a biogeochemical cycle and how different microorganisms are involved in specific transformation processes represented by KEGG module M numbers. They include: nitrogen fixation of converting atmospheric nitrogen to ammonia by diazotrophs, such as Rhizobium and Klebsiella, nitrification or oxidation of ammonia to nitrite and nitrate by denitrifying bacteria, such as Nitrosospira, denitrification or reduction of nitrate ultimately to molecular nitrogen by denitrifying bacteria, such as Pseudomonas, dissimilatory nitrate reduction from nitrate to ammonia by many bacteria including Enterobacteria, and annamox or anaerobic ammonium oxidation for conversion of nitrite and ammonium ion directly to molecular nitrogen by certain Planctomycetota. In the nitrogen cycle, eukaryotes are involved only in the energy-consuming assimilatory nitrate reduction. More details of organism groups responsible for each transformation step can be viewed from Taxonomy mapping.

Assimilatory nitrate reduction, nitrate => ammonia (module M00531, partly present):
(1) Nitrate => Nitrite. Nitrite + H2O + 2 Oxidized ferredoxin <=> Nitrate + 2 Reduced ferredoxin (R00791, EC 1.7.7.2). Catalysed by ferredoxin-nitrate reductase: H9N25_09940.
(2) Nitrite => Ammonia. Ammonia + 3 NAD+ + 2 H2O <=> Nitrite + 3 NADH + 3 H+ (R00787, EC 1.7.1.15). Catalysed by nitrite reductase (NADH) small subunit: nirD (H9N25_09925).
